Biotin metabolism in Parahaemophilus pittmaniae
Subsystem of 249188.3 (emmamglass/ProbioticsAndWomensHealth), a genome-scale metabolic model of Parahaemophilus pittmaniae. It holds 4 reactions and 8 genes.
The model file names no subsystems; reactions are grouped by the subsystem or pathway that their identifiers have in BiGG, VMH, KEGG or MetaCyc, so a group may be only a fragment of its pathway.
Gene identifiers with a prefix, such as hpit:NCTC13334_01732, appear to be sequence matches in KEGG and can belong to other species.

reaction | equation | compartment | EC | gene rule | PMID
rxn27785_c: 7,8-Diaminononanoate:carbon-dioxide cyclo-ligase | 7-8-Diaminononanoate + ATP + CO2 => Dethiobiotin + ADP + Phosphate + 3 H+ | cytosol | 6.3.3.3 | hpit:NCTC13334_01732 or sgl:SG1466 | -
rxn16385_c: S-Adenosyl-L-Methionine:Malonyl-Coa O-Methyltransferase | S-Adenosyl-L-methionine + Malonyl-CoA <=> Malonyl-CoA methyl ester + S-Adenosyl-homocysteine | cytosol | 2.1.1.197 | vas:GT360_05015 or mgm:Mmc1_1400 or xar:XB05_03545 or xfs:D934_10210 | -
rxn00792_c: Biotin:CoA ligase (AMP-forming) | BIOT + ATP => Biotinyl-5-AMP + PPi | cytosol | 6.2.1.11, 6.3.4.10, 6.3.4.11 | hpit:NCTC13334_01485 or tin:Tint_0580 | -
rxn06864_c: Biotinyl-5'-AMP:apo-[carboxylase] ligase (AMP-forming) | Apo-[carboxylase] + Biotinyl-5-AMP <=> AMP + 2 H+ + Holo-[carboxylase] | cytosol | 6.3.4.10, 6.3.4.11, 6.3.4.15 | hpit:NCTC13334_01485 or tin:Tint_0580 | -

Genes: hpit:NCTC13334_01732, sgl:SG1466, vas:GT360_05015, mgm:Mmc1_1400, xar:XB05_03545, xfs:D934_10210, hpit:NCTC13334_01485, tin:Tint_0580